C_beijerinckii_13821 (DriesClose/Validation-PaRMMoSaHN): acetylene degradation
Organism: an organism or community that the file does not name
20 reactions and 15 genes.

- Phosphate + Acetyl-CoA <=> CoA + Acetylphosphate in the cytosol. acetyl-CoA:phosphate acetyltransferase (EC 2.3.1.8), encoded by EGBHEG_19485.
- ATP + Acetate <=> ADP + Acetylphosphate in the cytosol. ATP:acetate phosphotransferase (EC 2.7.2.1), encoded by EGBHEG_19490.
- NAD + Ethanol <=> H+ + NADH + Acetaldehyde in the cytosol. Ethanol:NAD+ oxidoreductase (EC 1.1.1.1), encoded by EGBHEG_21390 or EGBHEG_23635.
- NAD + Glycerol <=> H+ + NADH + D-Glyceraldehyde in the cytosol. Glycerol:NAD+ oxidoreductase (EC 1.1.1.1), encoded by EGBHEG_13255 or EGBHEG_14870 or EGBHEG_21390 or EGBHEG_23635.
- NAD + Retinol <=> H+ + NADH + Retinal in the cytosol. Retinol:NAD+ oxidoreductase (EC 1.1.1.1), encoded by EGBHEG_14345 or EGBHEG_21390 or EGBHEG_23635.
- H+ + NADH + Propanal <=> NAD + Optal in the cytosol. Propane-1,3-diol:NAD+ 1-oxidoreductase (EC 1.1.1.1), encoded by EGBHEG_00960 or EGBHEG_02120 or EGBHEG_03285 or EGBHEG_09470 or EGBHEG_12345 or EGBHEG_21390 or EGBHEG_22150 or EGBHEG_23635.
- NAD + 2-phenylethanol <=> H+ + NADH + alpha-Tolualdehyde in the cytosol. Phenylethylalcohol:NAD+ oxidoreductase (EC 1.1.1.1), encoded by EGBHEG_21390 or EGBHEG_23635.
- NAD + Tyrosol <=> H+ + NADH + 4-Hydroxyphenylacetaldehyde in the cytosol. 4-Hydroxyphenylethanol:NAD+ oxidoreductase (EC 1.1.1.1), encoded by EGBHEG_21390 or EGBHEG_23635.
- NAD + 5beta-Cholestane-3alpha,7alpha,26-triol <=> H+ + NADH + 3alpha,7alpha-Dihydroxy-5beta-cholestan-26-al in the cytosol. rxn03282 (EC 1.1.1.1), encoded by EGBHEG_21390 or EGBHEG_23635.
- NAD + 3,4-Dihydroxyphenylethyleneglycol <=> H+ + NADH + 3,4-Dihydroxymandelaldehyde in the cytosol. 3,4-Dihydroxyphenylethyleneglycol:NAD+ oxidoreductase (EC 1.1.1.1), encoded by EGBHEG_21390 or EGBHEG_23635.
- H2O + Ethyne => Acetaldehyde in the cytosol. acetaldehyde hydro-lyase (EC 4.2.1.112), encoded by EGBHEG_06460 or EGBHEG_12875.
- NAD + Isoamyl alcohol <=> H+ + NADH + 3-Methylbutanal in the cytosol. 3-Methylbutanol:NAD(P) oxidoreductase (EC 1.1.1.1), encoded by EGBHEG_21390 or EGBHEG_23635.
- NAD + 1-Naphthalenemethanol <=> H+ + NADH + 1-Naphthaldehyde in the cytosol. 1-hydroxymethylnaphthalene:NAD+ oxidoreductase (EC 1.1.1.1), encoded by EGBHEG_21390 or EGBHEG_23635.
- NAD + (2-Naphthyl)methanol <=> H+ + NADH + 2-Naphthaldehyde in the cytosol. (2-naphthyl)methanol:NAD+ oxidoreductase (EC 1.1.1.1), encoded by EGBHEG_21390 or EGBHEG_23635.
- H+ + NADH + Chloral hydrate => H2O + NAD + Trichloroethanol in the cytosol. Trichloroethanol:NAD+ oxidoreductase (EC 1.1.1.1), encoded by EGBHEG_21390 or EGBHEG_23635.
- H+ + NADH + Aldophosphamide <=> NAD + Alcophosphamide in the cytosol. alcophosphamide:NAD+ oxidoreductase (EC 1.1.1.1), encoded by EGBHEG_21390 or EGBHEG_23635.
- NAD + 2-Phenyl-1,3-propanediol monocarbamate <=> H+ + NADH + 3-Carbamoyl-2-phenylpropionaldehyde in the cytosol. 2-phenyl-1,3-propanediol monocarbamate:NAD+ oxidoreductase (EC 1.1.1.1), encoded by EGBHEG_21390 or EGBHEG_23635.
- NAD + 4-Hydroxy-5-phenyltetrahydro-1,3-oxazin-2-one <=> H+ + NADH + 5-Phenyl-1,3-oxazinane-2,4-dione in the cytosol. 4-hydroxy-5-phenyltetrahydro-1,3-oxazin-2-one:NAD+ oxidoreductase (EC 1.1.1.1), encoded by EGBHEG_21390 or EGBHEG_23635.
- NAD + trans-3-Chloro-2-propene-1-ol <=> H+ + NADH + 3-Chloroallyl aldehyde in the cytosol. trans-3-Chloro-2-propene-1-ol:NAD+ oxidoreductase (EC 1.1.1.1), encoded by EGBHEG_21390 or EGBHEG_23635.
- NAD + cis-3-Chloro-2-propene-1-ol <=> H+ + NADH + cis-3-Chloroallyl aldehyde in the cytosol. cis-3-Chloro-2-propene-1-ol:NAD+ oxidoreductase (EC 1.1.1.1), encoded by EGBHEG_21390 or EGBHEG_23635.